MGYG000315127.gff (ParkinsonLab/ChickenGIT_modeling): adenine and adenosine salvage V
Organism: an organism or community that the file does not name
13 reactions and 3 genes.

1. Adenosine aminohydrolase, EC 3.5.4.4
   H2O + H+ + Adenosine → NH3 + Inosine  (cytosol)
   Genes: MGYG000315127_44_5535_4612

2. inosine:phosphate alpha-D-ribosyltransferase, EC 2.4.2.1
   Phosphate + Inosine ⇌ Ribose 1-phosphate + HYXN  (cytosol)
   Genes: MGYG000315127_54_3338_2640

3. Deoxyinosine:orthophosphate ribosyltransferase, EC 2.4.2.2, 2.4.2.4
   Phosphate + Deoxyinosine ⇌ HYXN + deoxyribose-1-phosphate  (cytosol)
   Genes: MGYG000315127_21_5260_4088 or MGYG000315127_54_3338_2640

4. Deoxyguanosine:orthophosphate ribosyltransferase, EC 2.4.2.2, 2.4.2.4
   Phosphate + Deoxyguanosine ⇌ Guanine + deoxyribose-1-phosphate  (cytosol)
   Genes: MGYG000315127_21_5260_4088 or MGYG000315127_54_3338_2640

5. guanosine:phosphate alpha-D-ribosyltransferase, EC 2.4.2.1
   Phosphate + Guanosine ⇌ Ribose 1-phosphate + Guanine  (cytosol)
   Genes: MGYG000315127_54_3338_2640

6. Adenosine:phosphate alpha-D-ribosyltransferase, EC 2.4.2.1
   Phosphate + Adenosine ⇌ Adenine + Ribose 1-phosphate  (cytosol)
   Genes: MGYG000315127_54_3338_2640

7. Deoxyadenosine:orthophosphate ribosyltransferase, EC 2.4.2.1
   Phosphate + Deoxyadenosine ⇌ Adenine + deoxyribose-1-phosphate  (cytosol)
   Genes: MGYG000315127_54_3338_2640

8. deoxyuridine:orthophosphate 2-deoxy-D-ribosyltransferase, EC 2.4.2.2, 2.4.2.4
   Phosphate + Deoxyuridine ⇌ Uracil + deoxyribose-1-phosphate  (cytosol)
   Genes: MGYG000315127_21_5260_4088 or MGYG000315127_54_3338_2640

9. purine-nucleoside:phosphate ribosyltransferase, EC 2.4.2.1
   Phosphate + Nebularine ⇌ Ribose 1-phosphate + Purine  (cytosol)
   Genes: MGYG000315127_54_3338_2640

10. N-Ribosylnicotinamide:orthophosphate ribosyltransferase, EC 2.4.2.1
   Phosphate + N-Ribosylnicotinamide → H+ + Ribose 1-phosphate + Nicotinamide  (cytosol)
   Genes: MGYG000315127_54_3338_2640

11. Nicotinate D-ribonucleoside:orthophosphate ribosyltransferase, EC 2.4.2.1
   Phosphate + Nicotinate D-ribonucleoside → H+ + Ribose 1-phosphate + Niacin  (cytosol)
   Genes: MGYG000315127_54_3338_2640

12. Xanthosine:orthophosphate ribosyltransferase, EC 2.4.2.1
   Phosphate + Xanthosine → Ribose 1-phosphate + XAN  (cytosol)
   Genes: MGYG000315127_54_3338_2640

13. Deoxyadenosine aminohydrolase, EC 3.5.4.4
   H2O + H+ + Deoxyadenosine → NH3 + Deoxyinosine  (cytosol)
   Genes: MGYG000315127_44_5535_4612